Model Exported from COBRA Toolbox (hongzhonglu/yeast_GEM_multi_omics_analysis): genome-scale metabolic model of Saccharomyces cerevisiae S288C
File BY4741_Unstressed_1784042189_BY22.xml in the GitHub repository hongzhonglu/yeast_GEM_multi_omics_analysis.

The model has 2855 reactions, 2250 metabolites and 758 genes. Metabolites by compartment: cytoplasm 2250.

Subsystems (reactions, genes):
- Glycerophospholipid metabolism: 274, 21
- Exchange reaction: 273, 0
- Glycerolipid metabolism: 245, 22
- Transport [c, e]: 194, 85
- SLIME reaction: 188, 0
- Inositol phosphate metabolism: 142, 15
- Transport [c, m]: 103, 21
- Sphingoglycolipid metabolism: 93, 6
- Transport [erm, lp]: 78, 0
- Transport [c, erm]: 72, 3
- Purine metabolism: 63, 41
- Transport [ce, erm]: 52, 1
- Transport [c, n]: 49, 0
- Pyrimidine metabolism: 44, 31
- Transport [er, g]: 40, 0
- Transport [erm, vm]: 40, 0
- Transport [c, lp]: 34, 0
- Transport [c, v]: 33, 12
- Transport [erm, gm]: 32, 2
- Transport [c, ce]: 30, 5
- Transport [erm, mm]: 30, 0
- Glycine, serine and threonine metabolism: 27, 22
- Transport [c, er]: 27, 3
- Transport [c, p]: 27, 2
- Glycolysis / gluconeogenesis: 26, 42
- Biosynthesis of unsaturated fatty acids: 26, 7
- tRNA metabolism: 25, 25
- Cysteine and methionine metabolism: 23, 24
- Fatty acid biosynthesis: 23, 10
- Valine, leucine and isoleucine metabolism: 22, 11
- Terpenoid backbone biosynthesis: 21, 11
- Arginine and proline metabolism: 20, 12
- Steroid biosynthesis: 19, 14
- Phenylalanine, tyrosine and tryptophan biosynthesis: 18, 13
- Transport [c, g]: 15, 3
- Riboflavin metabolism: 14, 14
- Transport [c, mm]: 14, 0
- Folate biosynthesis: 13, 9
- Sulfur metabolism: 13, 12
- Pentose phosphate pathway: 13, 19
- Citrate cycle (TCA cycle): 13, 22
- Transport [c, vm]: 13, 0
- Porphyrin and chlorophyll metabolism: 12, 15
- Pyruvate metabolism: 12, 15
- Fatty acid ester pathway: 12, 16
- Histidine metabolism: 11, 8
- Tryptophan metabolism: 11, 11
- N-glycan biosynthesis: 11, 21
- Oxidative phosphorylation: 11, 54
- Nicotinate and nicotinamide metabolism: 11, 14
- Starch and sucrose metabolism: 10, 25
- Alanine, aspartate and glutamate metabolism: 10, 12
- Thiamine metabolism: 10, 6
- Dipeptidases: 10, 2
- Lysine metabolism: 9, 13
- Pantothenate and coa biosynthesis: 9, 10
- Sphingolipid metabolism: 9, 4
- Arginine biosynthesis: 9, 7
- Tyrosine metabolism: 9, 7
- Glutathione metabolism: 9, 16
- Growth: 9, 0
- Complex alcohol metabolism: 8, 9
- Transport [erm, n]: 8, 0
- Transport [vm, gm]: 8, 0
- Transport [vm, ce]: 8, 0
- Glyoxylate and dicarboxylate metabolism: 7, 3
- Amino sugar and nucleotide sugar metabolism: 7, 9
- Alternate carbon metabolism: 7, 3
- Vitamin b6 metabolism: 6, 2
- One carbon pool by folate: 6, 4
- Arachidonic acid metabolism: 6, 1
- Transport [c, gm]: 6, 0
- Fructose and mannose metabolism: 5, 5
- Galactose metabolism: 5, 2
- Nitrogen metabolism: 5, 1
- Transport [p, m]: 5, 0
- Phenylalanine metabolism: 4, 7
- Beta-alanine metabolism: 4, 3
- Transport [erm, er]: 4, 0
- Transport [m, mm]: 4, 2
- Ubiquinone and other terpenoid-quinone biosynthesis: 3, 0
- Glycosylphosphatidylinositol (gpi)-anchor biosynthesis: 3, 3
- C5-branched dibasic acid metabolism: 3, 2
- Pentose and glucuronate interconversions: 3, 0
- Biotin metabolism: 2, 1
- Butanoate metabolism: 2, 3
- Fatty acid degradation: 2, 1
- Superoxide metabolism: 2, 2
- Lipoic acid metabolism: 2, 1
- Taurine and hypotaurine metabolism: 2, 0
- Propanoate metabolism: 1, 0
- Transport [m, v]: 1, 2
- Cellular response to anaerobic conditions: 1, 1

Biomass reaction biomass pseudoreaction: 55.3 ATP + 55.3 H2O + lipid + protein + carbohydrate + RNA + DNA + cofactor + ion => 55.3 ADP + biomass + 55.3 H+ + 55.3 phosphate